bile acid 7beta-dehydroxylation in an organism or community that the file does not name
Subsystem of GCF_000154205.1_ASM15420v1_genomic (zimmmermann-kogadeeva-group/GEMsembler), a genome-scale metabolic model of an organism or community that the file does not name. It holds 4 reactions and 1 gene.

1. 3alpha-Hydroxy-5beta-cholanate:NAD+ oxidoreductase (rxn02890_c0), EC 1.1.1.52
   NAD + Lithocholate ⇌ H+ + NADH + 3-Oxo-5beta-cholanate  (cytosol)
   Genes: NZ_DS362245.1_40710_42320

2. 3,7,12-trioxo-5beta-cholanate dehydrogenase (rxn21854_c0), EC 1.1.1.52
   NAD + Cholate ⇌ H+ + NADH + (5beta,7alpha,12alpha)-7,12-dihydroxy-3-oxocholan-24-oate  (cytosol)
   Genes: NZ_DS362245.1_40710_42320

3. rxn45097_c0, EC 1.1.1.52
   NAD + Deoxycholate ⇌ H+ + NADH + (5beta,12alpha)-12-hydroxy-3-oxocholan-24-oate  (cytosol)
   Genes: NZ_DS362245.1_40710_42320

4. 3-alpha hydroxysteroid dehydrogenase, NAD+ dependent (rxn90075_c0), EC 1.1.1.52
   NAD [cytosol] + Cholate [extracellular space] ⇌ H+ [cytosol] + NADH [cytosol] + (5beta,7alpha,12alpha)-7,12-dihydroxy-3-oxocholan-24-oate [extracellular space]
   Genes: NZ_DS362245.1_40710_42320